One subsystem of Halopseudomonas (zimmermann-kogadeeva-group/Practical_Metabolic_modelling), a genome-scale metabolic model of an organism or community that the file does not name: 14 reactions and 20 genes.
The model file names no subsystems; reactions are grouped by the subsystem or pathway that their identifiers have in BiGG, VMH, KEGG or MetaCyc, so a group may be only a fragment of its pathway.

reaction | equation | compartment | EC | gene rule | PMID
Acetate kinase | Acetate + ATP ⇌ Acetyl phosphate + ADP | cytosol | 2.7.2.1, 2.7.2.15 | FOUD01000005_1_111 | -
Phosphotransacetylase | Acetyl-CoA + Phosphate ⇌ Acetyl phosphate + CoA | cytosol | 2.3.1.8 | FOUD01000005_1_110 | -
Acetyl-CoA synthetase | Acetate + ATP + CoA → Acetyl-CoA + AMP + Diphosphate | cytosol | 6.2.1.1 | FOUD01000003_1_113 or FOUD01000006_1_154 | -
Acetaldehyde dehydrogenase (acetylating) | Acetaldehyde + CoA + NAD+ ⇌ Acetyl-CoA + H+ + NADH | cytosol | 1.2.1.10 | FOUD01000001_1_329 | -
(S)-Malate:(acceptor) oxidoreductase | FAD + L-Malate → FADH2 + Oxaloacetate | cytosol | 1.1.5.4 | FOUD01000012_1_77 | -
Oxaloacetate decarboxylase | H+ + Oxaloacetate → CO2 + Pyruvate | cytosol | 1.1.1.38, 1.1.1.40, 4.1.1.3 | FOUD01000016_1_7 or (FOUD01000013_1_13 and FOUD01000013_1_14) | -
D-lactate dehydrogenase | D-Lactate + NAD+ ⇌ H+ + NADH + Pyruvate | cytosol | 1.1.1.28 | FOUD01000009_1_69 | -
Pyruvate formate lyase | CoA + Pyruvate → Acetyl-CoA + Formate | cytosol | 2.3.1.54 | FOUD01000006_1_60 | -
Oxaloacetate decarboxylase sodium pump | H+ [cytosol] + 2 Sodium [cytosol] + Oxaloacetate [cytosol] → CO2 [cytosol] + 2 Sodium [periplasm] + Pyruvate [cytosol] | several | - | FOUD01000013_1_13 and FOUD01000013_1_14 and FOUD01000013_1_15 | -
Sodium transport out via ABC system | ATP [cytosol] + H2O [cytosol] + Sodium [cytosol] → ADP [cytosol] + H+ [cytosol] + Sodium [extracellular space] + Phosphate [cytosol] | several | 3.6.3.15, 3.6.3.7 | FOUD01000001_1_53 | -
Alcohol dehydrogenase  reverse rxn  acetaldehyde   ethanol | Acetaldehyde + H+ + NADH ⇌ Ethanol + NAD+ | cytosol | 1.1.1.1, 1.1.1.71 | FOUD01000030_1_14 | -
Alcohol dehydrogenase (ethanol) | Ethanol + NAD+ ⇌ Acetaldehyde + H+ + NADH | cytosol | 1.1.1.1, 1.1.1.71 | FOUD01000004_1_192 or FOUD01000008_1_110 or FOUD01000013_1_63 or FOUD01000014_1_4 | -
GLYCS_I | Reduced glutathione + Methylglyoxal → (R)-S-Lactoylglutathione | cytosol | - | FOUD01000005_1_107 | -
GLYCS_II | H2O + (R)-S-Lactoylglutathione → Reduced glutathione + H+ + L-Lactate | cytosol | - | FOUD01000020_1_78 | -

Genes: FOUD01000001_1_329, FOUD01000005_1_111, FOUD01000003_1_113, FOUD01000006_1_154, FOUD01000030_1_14, FOUD01000004_1_192, FOUD01000008_1_110, FOUD01000013_1_63, FOUD01000014_1_4, FOUD01000012_1_77, FOUD01000005_1_107, FOUD01000020_1_78, FOUD01000009_1_69, FOUD01000001_1_53, FOUD01000016_1_7, FOUD01000013_1_13, FOUD01000013_1_14, FOUD01000013_1_15, FOUD01000006_1_60, FOUD01000005_1_110

Subsystem: Pyruvate metabolism